Reactions with no subsystem in Streptococcus agalactiae LADL 05 108a
Subsystem of AGORA2 Streptococcus agalactiae LADL 05 108a, a genome-scale metabolic model of Streptococcus agalactiae LADL 05 108a, version 2.01. It holds 14 reactions and 18 genes.

1. ATP synthase (four protons for one ATP) (ATPS4), EC 3.6.3.14
   ADP [cytosol] + 4 H+ [extracellular space] + phosphate [cytosol] => ATP [cytosol] + H2O [cytosol] + 3 H+ [cytosol]
   Genes: QZ37_RS03840 and unknown gene and QZ37_RS03835 and (QOR44_RS04140 [WP_000068053.1] or QZ37_RS03855) and QZ37_RS03830 and unknown genes

2. cytochrome oxidase bd (ubiquinol-8: 2 protons) (CYTBD), EC 1.10.3.14
   2 H+ [cytosol] + 0.5 O2 [cytosol] + Ubiquinol-8 [cytosol] => H2O [cytosol] + 2 H+ [extracellular space] + Ubiquinone-8 [cytosol]
   Genes: (QZ37_RS07430 and (QZ37_RS07435 or WP_000151503.1)) or (QZ37_RS07425 and unknown genes and QZ37_RS07420 and unknown genes

3. flavin reductase (NAD) (FLVRx), EC 1.5.1.36, 1.5.1.41
   H+ + NADH + Riboflavin => NAD+ + Reduced riboflavin  (cytosol)
   Genes: QZ37_RS02495

4. ferredoxin oxidoreductase (FRDOr), EC 1.18.1.2
   Reduced ferredoxin + NADP+ <=> Oxidized ferredoxin + H+ + NADPH  (cytosol)
   Genes: WP_001044161.1

5. hydrogenase (ubiquinone-8: 2 protons) (HYD1), EC 1.12.99.6
   Hydrogen [cytosol] + 2 H+ [cytosol] + Ubiquinone-8 [cytosol] => 2 H+ [extracellular space] + Ubiquinol-8 [cytosol]
   Genes: unknown genes and (WP_000151503.1 or QZ37_RS07435) and unknown genes

6. NADH dehydrogenase (ubiquinone-8 ) (NADH5), EC 1.6.5.3
   H+ + NADH + Ubiquinone-8 => NAD+ + Ubiquinol-8  (cytosol)
   Genes: QZ37_RS03305 or WP_000659006.1 or QZ37_RS07440 or QOR44_RS02615 [WP_000367664.1]

7. NADH dehydrogenase (ubiquinone-8 & 3.5 protons) (NADH6), EC 1.6.5.3
   4.5 H+ [cytosol] + NADH [cytosol] + Ubiquinone-8 [cytosol] => 3.5 H+ [extracellular space] + NAD+ [cytosol] + Ubiquinol-8 [cytosol]
   Genes: WP_000036812.1

8. NADH dehydrogenase (demethylmenaquinone-8 & 2.8 protons) (NADH8), EC 1.6.5.3
   2-Demethylmenaquinone 8 [cytosol] + 3.8 H+ [cytosol] + NADH [cytosol] => 2-Demethylmenaquinol 8 [cytosol] + 2.8 H+ [extracellular space] + NAD+ [cytosol]
   Genes: WP_000036812.1

9. NADH dehydrogenase (demethylmenaquinone-8 & 0 protons) (NADH9), EC 1.6.5.3
   2-Demethylmenaquinone 8 + H+ + NADH => 2-Demethylmenaquinol 8 + NAD+  (cytosol)
   Genes: QZ37_RS03305 or QZ37_RS07440 or WP_000659006.1 or QOR44_RS02615 [WP_000367664.1]

10. sn-glycerol 3-phosphate:quinone oxidoreductase (SNG3PQOR)
   Glycerol 3-phosphate + Chinone <=> Dihydroxyacetone phosphate + Hydroquinone  (cytosol)
   Genes: WP_000166110.1

11. cytochrome oxidase bd (menaquinol-8: 2 protons) (CYTBD2), EC 1.10.3.12
   2 H+ [cytosol] + Menaquinol 8 [cytosol] + 0.5 O2 [cytosol] => H2O [cytosol] + 2 H+ [extracellular space] + Menaquinone 8 [cytosol]
   Genes: (QZ37_RS07435 or WP_000151503.1) or QZ37_RS07430

12. NADH dehydrogenase (menaquinone-8 & 0 protons) (NADH10), EC 1.6.5.3
   H+ + Menaquinone 8 + NADH => Menaquinol 8 + NAD+  (cytosol)
   Genes: QZ37_RS07440 or WP_000659006.1 or QZ37_RS03305 or QOR44_RS02615 [WP_000367664.1]

13. NADH dehydrogenase (menaquinone-8 & 2 protons) (NADH7), EC 1.6.5.3
   3 H+ [cytosol] + Menaquinone 8 [cytosol] + NADH [cytosol] => 2 H+ [extracellular space] + Menaquinol 8 [cytosol] + NAD+ [cytosol]
   Genes: WP_000036812.1

14. bio1
   0.0079397 10-Formyltetrahydrofolate + 0.0079397 2-Demethylmenaquinone 8 + 0.0079397 5-Methyltetrahydrofolate + 0.0079397 acyl carrier protein + 0.0018061 Peptidoglycan polymer (n subunits) + 0.0079397 Adenosylcobalamin + 0.0018061 Anteisoheptadecanoyllipoteichoic acid (n=24), linked, unsubstituted + 0.0018061 Anteisoheptadecanoyllipoteichoic acid (n=24), linked, N-acetyl-D-glucosamine + 0.0018061 Anteisoheptadecanoyllipoteichoic acid (n=24), linked, D-alanine substituted + 0.0018061 Anteisoheptadecanoyllipoteichoic acid (n=24), linked, glucose substituted + 0.26756 L-alanine + 0.0079397 S-Adenosyl-L-methionine + 0.1934 L-arginine + 0.14833 L-asparagine + 0.14833 L-aspartate + 41.2914 ATP + 0.0079397 calcium(2+) + 0.0079397 Chloride + 0.0085871 cardiolipin (tetraoctadecanoyl, n-C18:0) + 0.0085871 cardiolipin (14-methyl-hexadecanoyl, anteiso-C17) + 0.0085871 cardiolipin (15-methyl-hexadecanoyl, iso-C17) + 0.0079397 CoA + 0.0079397 Co2+ + 0.026124 CTP + 0.0079397 Cu2+ + 0.056954 L-cysteine + 0.01739 dATP + 0.0094877 dCTP + 0.0094877 dGTP + DNA replication + 0.01739 dTTP + 0.0079397 FAD + 0.0079397 Fe2+ + 0.0079397 Fe3+ + 0.261 L-glutamine + 0.261 L-glutamate + 0.40933 Glycine + 0.0018061 glycerol teichoic acid (n=45), linked, unsubstituted + 0.0018061 glycerol teichoic acid (n=45), linked, D-ala substituted + 0.0018061 glycerol teichoic acid (n=45), linked, glucose substituted + 0.0079397 Reduced glutathione + 0.042403 GTP + 41.257 H+ + 0.081948 L-histidine + 0.0018061 Isoheptadecanoyllipoteichoic acid (n=24), linked, unsubstituted + 0.0018061 Isoheptadecanoyllipoteichoic acid (n=24), linked, N-acetyl-D-glucosamine + 0.0018061 Isoheptadecanoyllipoteichoic acid (n=24), linked, D-alanine substituted + 0.0018061 Isoheptadecanoyllipoteichoic acid (n=24), linked, glucose substituted + 0.27043 L-isoleucine + 0.0079397 potassium + 0.34746 L-leucine + 0.3237 L-lysine + 0.1135 L-methionine + 0.0079397 magnesium + 0.0079397 Mn2+ + 0.0079397 Menaquinone 8 + 0.0079397 NAD+ + 0.0079397 NADP+ + 0.0085871 phosphatidylethanolamine (dioctadecanoyl, n-C18:0) + 0.0085871 Phosphatidylethanolamine (14-methyl-hexadecanoyl, anteiso-C17) + 0.0085871 Phosphatidylethanolamine (15-methyl-hexadecanoyl, iso-C17) + 0.0085871 Phosphatidylglycerol (dioctadecanoyl, n-C18:0) + 0.0085871 Phosphatidylglycerol (14-methyl-hexadecanoyl, anteiso-C17) + 0.0085871 Phosphatidylglycerol (15-methyl-hexadecanoyl, iso-C17) + 0.17619 L-phenylalanine + 0.0079397 Protoheme + 0.16103 L-proline + Protein biosynthesis + 0.0079397 Putrescine + 0.0079397 Pyridoxal 5-phosphate + 0.0079397 Ubiquinone-8 + 0.0079397 Riboflavin + RNA transcription + 0.21675 L-serine + 0.0079397 Siroheme + 0.0079397 sulfate + 0.0079397 Spermidine + 0.0018061 Stearoyllipoteichoic acid (n=24), linked, unsubstituted + 0.0018061 Stearoyllipoteichoic acid (n=24), linked, N-acetyl-D-glucosamine + 0.0018061 Stearoyllipoteichoic acid (n=24), linked, D-alanine substituted + 0.0018061 Stearoyllipoteichoic acid (n=24), linked, glucose substituted + 0.0018061 minor teichoic acid (acetylgalactosamine glucose phosphate, n=30) + 0.0079397 5,6,7,8-Tetrahydrofolate + 0.0079397 Thiamine diphosphate + 0.18684 L-threonine + 0.054496 L-tryptophan + 0.11104 L-tyrosine + 0.0018061 Undecaprenyl diphosphate + 0.028225 UTP + 0.30772 L-valine + 0.0079397 Zinc => 0.0072242 Peptidoglycan polymer (n-1 subunits) + 41.257 ADP + 0.0079397 apoprotein + Produced biomass + 0.0079397 Cobinamide + 0.0079397 5,6-Dimethylbenzimidazole + 45.354 H2O + 41.2491 phosphate + 0.1849 Diphosphate  (cytosol)